One subsystem of ModelinRefCondition_ump (SystemsBioinformatics/cbmpy), a genome-scale metabolic model of an organism or community that the file does not name: 22 reactions.
The model file names no subsystems; reactions are grouped by the subsystem or pathway that their identifiers have in BiGG, VMH, KEGG or MetaCyc, so a group may be only a fragment of its pathway.

1. Glucokinase
   ATP + D-Glucose → ADP + H+ + D-Glucose 6-phosphate  (cytosol)

2. enolase, EC 4.2.1.11
   D-Glycerate 2-phosphate ⇌ H2O + Phosphoenolpyruvate  (cytosol)

3. pyruvate kinase, EC 2.7.1.40
   ADP + H+ + Phosphoenolpyruvate → ATP + Pyruvate  (cytosol)

4. pyruvate dehydrogenase, EC 1.2.1, 1.2.1.51, 1.2.4.1
   Nicotinamide adenine dinucleotide + Coenzyme A + Pyruvate → Nicotinamide adenine dinucleotide - reduced + CO2 + Acetyl-CoA  (cytosol)

5. phosphoenolpyruvate synthase, EC 2.7.9.2
   ATP + H2O + Pyruvate → 2 H+ + Phosphate + AMP + Phosphoenolpyruvate  (cytosol)

6. Pyruvate-ferredoxin oxidoreductase, EC 1.2.7.1, 1.2.7.11
   Coenzyme A + Pyruvate + 2 Oxidized ferredoxin → H+ + CO2 + Acetyl-CoA + 2 Reduced ferredoxin  (cytosol)

7. phosphoglycerate mutase, EC 5.4.2.1, 5.4.2.11, 5.4.2.12
   D-Glycerate 2-phosphate ⇌ 3-Phospho-D-glycerate  (cytosol)

8. phosphoglycerate kinase, EC 2.7.2.3
   ATP + 3-Phospho-D-glycerate ⇌ ADP + 3-Phospho-D-glyceroyl phosphate  (cytosol)

9. glyceraldehyde-3-phosphate dehydrogenase (NAD(P)+) (phosphorylating), EC 1.2.1.13, 1.2.1.59
   H+ + Nicotinamide adenine dinucleotide phosphate - reduced + 3-Phospho-D-glyceroyl phosphate → Nicotinamide adenine dinucleotide phosphate + Phosphate + Glyceraldehyde 3-phosphate  (cytosol)

10. triose-phosphate isomerase, EC 5.3.1.1
   Dihydroxyacetone phosphate ⇌ Glyceraldehyde 3-phosphate  (cytosol)

11. fructose-bisphosphate aldolase, EC 4.1.2.13
   D-Fructose 1,6-bisphosphate ⇌ Glyceraldehyde 3-phosphate + Dihydroxyacetone phosphate  (cytosol)

12. Diphosphoglyceromutase, EC 5.4.2.4
   3-Phospho-D-glyceroyl phosphate ⇌ H+ + 2,3-Disphospho-D-glycerate  (cytosol)

13. hexokinase (D-glucose_ATP), EC 2.7.1.1, 2.7.1.2
   ATP + D-Glucose → ADP + D-Glucose 6-phosphate + H+  (cytosol)

14. Glucose-6-phosphate isomerase, EC 5.3.1.9
   D-Glucose 6-phosphate ⇌ D-Fructose 6-phosphate  (cytosol)

15. Phosphofructokinase, EC 2.7.1.11
   ATP + D-Fructose 6-phosphate → ADP + H+ + D-Fructose 1,6-bisphosphate  (cytosol)

16. fructose-bisphosphatase, EC 3.1.3.11
   H2O + D-Fructose 1,6-bisphosphate → Phosphate + D-Fructose 6-phosphate  (cytosol)

17. alcohol dehydrogenase (ethanol, NADP), EC 1.1.1.1, 1.1.1.184, 1.1.1.2
   Nicotinamide adenine dinucleotide phosphate + Ethanol ⇌ H+ + Nicotinamide adenine dinucleotide phosphate - reduced + Acetaldehyde  (cytosol)

18. glycogen phosphorylase
   Phosphate + Glycogen → D-Glucose 1-phosphate  (cytosol)

19. glucose-1-phosphate adenylyltransferase, EC 2.7.7.27
   ATP + H+ + D-Glucose 1-phosphate → Diphosphate + ADPglucose  (cytosol)

20. glycogen synthase (ADPGlc), EC 2.4.1.21
   ADPglucose → ADP + H+ + Glycogen  (cytosol)

21. 1,4-alpha-glucan branching enzyme (glycogen -> bglycogen), EC 2.4.1.18
   Glycogen → branching glycogen  (cytosol)

22. glycogen phosphorylase, EC 2.4.1.1
   Phosphate + branching glycogen → D-Glucose 1-phosphate  (cytosol)

Subsystem: Glycolysis / Gluconeogenesis